Glutathione metabolism in Streptococcus agalactiae CCUG 37738
Subsystem of AGORA2 Streptococcus agalactiae CCUG 37738, a genome-scale metabolic model of Streptococcus agalactiae CCUG 37738, version 2.01. It holds 5 reactions and 6 genes.

- L-cysteinylglycine + Water => L-cysteine + Glycine in the cytosol. Alanyl Aminopeptidase (Cys-Gly) (EC 3.4.11.1, 3.4.11.2, 3.4.11.23, 3.4.13.-, 3.4.13.18), encoded by (QOR44_RS04050 [WP_000631567.1] or SAG0061_RS112885) or SAG0061_RS121100. Rhea 28786; KEGG R00899; MetaNetX MNXR95828.
- ATP + L-cysteine + L-glutamate => ADP + gamma-L-Glutamyl-L-cysteine + proton + hydrogenphosphate in the cytosol. Gamma-Glutamylcysteine Synthetase (EC 6.3.2.2), encoded by SAG0061_RS113460. Rhea 13288; KEGG R00894; MetaNetX MNXR100074.
- ATP + gamma-L-Glutamyl-L-cysteine + Glycine => ADP + Reduced glutathione + proton + hydrogenphosphate in the cytosol. Glutathione Synthetase (EC 6.3.2.3), encoded by SAG0061_RS113460. Rhea 13560; KEGG R00497; MetaNetX MNXR100450.
- 2 Reduced glutathione + Nicotinamide adenine dinucleotide phosphate <=> Oxidized glutathione + proton + Nicotinamide adenine dinucleotide phosphate - reduced in the cytosol. glutathione disulfide reductase (EC 1.8.1.7), encoded by SAG0061_RS117280. MetaNetX MNXR2826.
- N1,N8-Bis(glutathionyl)spermidine + Hydroperoxide <=> Water + ROH + Trypanothione disulfide in the cytosol. trypanothione:hydroperoxide oxidoreductase, encoded by WP_000060540.1.